# Oxidative phosphorylation - Candidatus Carsonella ruddii (Anomoneura mori)
KEGG pathway crud00190
Organism: Candidatus Carsonella ruddii (Anomoneura mori) (Prokaryotes > Bacteria > other Gammaproteobacteria > Carsonella)
Projected from a reference pathway through KEGG orthologs, so not all of it need apply to this organism.
Only part of this genome's gene assignments is listed here.
Class: Metabolism > Energy metabolism

Genes
* CRAmo_0030: F-type H+-transporting ATPase subunit a [K02108]
* atpE (CRAmo_0040): F-type H+-transporting ATPase subunit c [K02110]
* atpA (CRAmo_0070): F-type H+/Na+-transporting ATPase subunit alpha [K02111; EC 7.1.2.2, 7.2.2.1]
* atpD (CRAmo_0090): F-type H+/Na+-transporting ATPase subunit beta [K02112; EC 7.1.2.2, 7.2.2.1]
* CRAmo_0080: F-type H+-transporting ATPase subunit gamma [K02115]
* CRAmo_1810: cytochrome o ubiquinol oxidase subunit II [K02297; EC 7.1.1.3]
* CRAmo_1800: cytochrome o ubiquinol oxidase subunit I [K02298; EC 7.1.1.3]
* cyoC (CRAmo_1790): cytochrome o ubiquinol oxidase subunit III [K02299]
